A KEGG organism pathway
Organism: Acinetobacter baumannii AbH12O-A2 (Prokaryotes > Bacteria > other Gammaproteobacteria > Acinetobacter)
The steps and any description are KEGG's general ones. This genome's genes are matched to them by orthology.

Reaction sequence 1:
(1) Malonyl-[acyl-carrier protein] => Malonyl-[acp] methyl ester. S-Adenosyl-L-methionine + Malonyl-[acyl-carrier protein] <=> S-Adenosyl-L-homocysteine + Malonyl-[acp] methyl ester (R09543, EC 2.1.1.197). Catalysed by malonyl-CoA O-methyltransferase: LX00_03765.
(2) Malonyl-[acp] methyl ester => 3-Ketoglutaryl-[acp] methyl ester. Malonyl-[acp] methyl ester + Malonyl-[acyl-carrier protein] <=> 3-Ketoglutaryl-[acp] methyl ester + CO2 + Acyl-carrier protein (R10115, EC 2.3.1.41). Catalysed by 3-oxoacyl-[acyl-carrier-protein] synthase I: LX00_04310.
(3) 3-Ketoglutaryl-[acp] methyl ester => 3-Hydroxyglutaryl-[acp] methyl ester. 3-Ketoglutaryl-[acp] methyl ester + NADPH + H+ <=> 3-Hydroxyglutaryl-[acp] methyl ester + NADP+ (R10116, EC 1.1.1.100). Catalysed by 3-oxoacyl-[acyl-carrier protein] reductase: LX00_03815, LX00_07160, LX00_09970, fabG (LX00_11165).
(4) 3-Hydroxyglutaryl-[acp] methyl ester => Enoylglutaryl-[acp] methyl ester. 3-Hydroxyglutaryl-[acp] methyl ester <=> Enoylglutaryl-[acp] methyl ester + H2O (R10117, EC 4.2.1.59). Catalysed by 3-hydroxyacyl-[acyl-carrier-protein] dehydratase: LX00_10825.
(5) Enoylglutaryl-[acp] methyl ester => Glutaryl-[acp] methyl ester. Enoylglutaryl-[acp] methyl ester + NADPH + H+ <=> Glutaryl-[acp] methyl ester + NADP+ (R10118, EC 1.3.1.10). Catalysed by enoyl-[acyl-carrier protein] reductase I: LX00_02660.
(6) Glutaryl-[acp] methyl ester => 3-Ketopimeloyl-[acp] methyl ester. Glutaryl-[acp] methyl ester + Malonyl-[acyl-carrier protein] <=> 3-Ketopimeloyl-[acp] methyl ester + CO2 + Acyl-carrier protein (R10119, EC 2.3.1.41). Catalysed by 3-oxoacyl-[acyl-carrier-protein] synthase I: LX00_04310.
(7) 3-Ketopimeloyl-[acp] methyl ester => 3-Hydroxypimeloyl-[acp] methyl ester. 3-Ketopimeloyl-[acp] methyl ester + NADPH + H+ <=> 3-Hydroxypimeloyl-[acp] methyl ester + NADP+ (R10120, EC 1.1.1.100). Catalysed by 3-oxoacyl-[acyl-carrier protein] reductase: LX00_03815, LX00_07160, LX00_09970, fabG.
(8) 3-Hydroxypimeloyl-[acp] methyl ester => Enoylpimeloyl-[acp] methyl ester. 3-Hydroxypimeloyl-[acp] methyl ester <=> Enoylpimeloyl-[acp] methyl ester + H2O (R10121, EC 4.2.1.59). Catalysed by 3-hydroxyacyl-[acyl-carrier-protein] dehydratase: LX00_10825.
(9) Enoylpimeloyl-[acp] methyl ester => Pimeloyl-[acyl-carrier protein] methyl ester. Enoylpimeloyl-[acp] methyl ester + NADPH + H+ <=> Pimeloyl-[acyl-carrier protein] methyl ester + NADP+ (R10122, EC 1.3.1.10). Catalysed by enoyl-[acyl-carrier protein] reductase I: LX00_02660.
(10) Pimeloyl-[acyl-carrier protein] methyl ester => Pimeloyl-[acyl-carrier protein]. Pimeloyl-[acyl-carrier protein] methyl ester + H2O <=> Pimeloyl-[acyl-carrier protein] + Methanol (R09725, EC 3.1.1.85). Catalysed by pimeloyl-[acyl-carrier protein] methyl ester esterase: LX00_03750.

Reaction sequence 2:
(1) Pimeloyl-[acyl-carrier protein] => 8-Amino-7-oxononanoate. Pimeloyl-[acyl-carrier protein] + L-Alanine <=> 8-Amino-7-oxononanoate + Acyl-carrier protein + CO2 (R10124, EC 2.3.1.47). Catalysed by 8-amino-7-oxononanoate synthase: LX00_03760.
(2) New starting compound: Pimeloyl-CoA => 8-Amino-7-oxononanoate. Pimeloyl-CoA + L-Alanine <=> 8-Amino-7-oxononanoate + CoA + CO2 (R03210, EC 2.3.1.47). Catalysed by 8-amino-7-oxononanoate synthase: LX00_03760.
(3) 8-Amino-7-oxononanoate => 7,8-Diaminononanoate. S-Adenosyl-L-methionine + 8-Amino-7-oxononanoate <=> S-Adenosyl-4-methylthio-2-oxobutanoate + 7,8-Diaminononanoate (R03231, EC 2.6.1.62). Catalysed by adenosylmethionine---8-amino-7-oxononanoate aminotransferase: LX00_03755.
(4) 7,8-Diaminononanoate => Dethiobiotin. ATP + 7,8-Diaminononanoate + CO2 <=> ADP + Orthophosphate + Dethiobiotin (R03182, EC 6.3.3.3). Catalysed by dethiobiotin synthetase: LX00_03770.
(5) Dethiobiotin => Biotin. Dethiobiotin + Sulfur donor + 2 S-Adenosyl-L-methionine + 2 e- + 2 H+ <=> Biotin + 2 L-Methionine + 2 5'-Deoxyadenosine (R01078, EC 2.8.1.6). Catalysed by biotin synthase: LX00_07705.

Further reactions:
- 8-Amino-7-(carboxyamino)nonanoate => Dethiobiotin. 8-Amino-7-(carboxyamino)nonanoate + ATP <=> Dethiobiotin + ADP + Orthophosphate (R12934, EC 6.3.3.3). Catalysed by dethiobiotin synthetase: LX00_03770.
- Biotin => Biotinyl-5'-AMP. ATP + Biotin <=> Diphosphate + Biotinyl-5'-AMP (R01074, EC 6.3.4.15). Catalysed by BirA family transcriptional regulator, biotin operon repressor / biotin---[acetyl-CoA-carboxylase] ligase: LX00_03700.
- Biotinyl-5'-AMP => Holo-[carboxylase]. Biotinyl-5'-AMP + Apo-[carboxylase] <=> AMP + Holo-[carboxylase] (R05145, EC 6.3.4.15). Catalysed by BirA family transcriptional regulator, biotin operon repressor / biotin---[acetyl-CoA-carboxylase] ligase: LX00_03700.

This pathway is Biotin metabolism - Acinetobacter baumannii AbH12O-A2.
KEGG pathway abk00780
Class: Metabolism > Metabolism of cofactors and vitamins

Biotin (vitamin H or vitamin B7) is the essential cofactor of biotin-dependent carboxylases, such as pyruvate carboxylase and acetyl-CoA carboxylase. Mammals cannot synthesize biotin, while in bacteria, fungi, and plants it is synthesized from pimelate thioester through different pathways. In E. coli and many organisms, pimelate thioester is derived from malonyl-ACP. The pathway starts with the methylation to malonyl-ACP methyl ester, followed by the fatty acid chain elongation cycle to form pimeloyl-ACP methyl ester, which is then demethylated to form pimeloyl-ACP. Pimeloyl-ACP is converted to biotin through the final four steps in the biotin bicyclic ring assembly, which are conserved among biotin-producing organisms. In B. subtilis, biotin is derived from pimeloyl-ACP formed by oxidative cleavage of long-chain acyl-ACPs. Some bacteria synthesize biotin from pimeloyl-CoA derived from pimelate. Biotin is covalently attached to biotin-dependent carboxylase by biotin protein ligase, also known as holocarboxylase synthase in mammals, to form an active holocarboxylase. After degradation of the biotinylated carboxylase into biocytin, it is further degraded by biotinidase to release free biotin, which is recycled in holocarboxylase synthesis. Biotin is catabolized by beta-oxidation of the valeric acid side chain or oxidation of sulfur in the heterocyclic ring.

Modules complete in this genome:
- Biotin biosynthesis, pimeloyl-ACP/CoA => biotin (M00123)
- Pimeloyl-ACP biosynthesis, BioC-BioH pathway, malonyl-ACP => pimeloyl-ACP (M00572)
